Nicotinate and nicotinamide metabolism in Lactobacillus amylovorus subsp. animalium DSM 16698
Subsystem of Lactobacillus amylovorus DSM 16698 (Tjmoutinho/Lactobacillus), a genome-scale metabolic model of Lactobacillus amylovorus subsp. animalium DSM 16698. It holds 8 reactions and 10 genes.
The model file names no subsystems; reactions are grouped by the subsystem or pathway that their identifiers have in BiGG, VMH, KEGG or MetaCyc, so a group may be only a fragment of its pathway.

1. Nicotinamide amidohydrolase (rxn00938_c), EC 3.5.1.19, 3.5.1.4
   H2O + Nicotinamide => NH3 + Niacin  (cytosol)
   Genes: 695563_._3_._peg_._2085 or 695563_._3_._peg_._2086 or 695563_._3_._peg_._226

2. Nicotinate D-ribonucleotide:diphosphate phosphoribosyltransferase (rxn01265_c), EC 2.4.2.11
   PPi + Nicotinate ribonucleotide <=> PRPP + Niacin  (cytosol)
   Genes: 695563_._3_._peg_._227 or 695563_._3_._peg_._438

3. Nicotinate-nucleotide:pyrophosphate phosphoribosyltransferase (carboxylating) (rxn02402_c), EC 2.4.2.19
   H+ + PRPP + Quinolinate => CO2 + PPi + Nicotinate ribonucleotide  (cytosol)
   Genes: 695563_._3_._peg_._733

4. ATP:nicotinamide-nucleotide adenylyltransferase (rxn02155_c), EC 2.7.7.1, 2.7.7.18
   ATP + Nicotinate ribonucleotide <=> PPi + Deamido-NAD  (cytosol)
   Genes: 695563_._3_._peg_._519 or 695563_._3_._peg_._519

5. deamido-NAD+:ammonia ligase (AMP-forming) (rxn00138_c), EC 6.3.1.5, 6.3.5.1
   ATP + NH3 + Deamido-NAD => NAD + PPi + AMP + 2 H+  (cytosol)
   Genes: 695563_._3_._peg_._437

6. ATP:N-ribosylnicotinamide 5'-phosphotransferase (rxn01671_c), EC 2.7.1.22
   ATP + N-Ribosylnicotinamide <=> ADP + H+ + Nicotinamide ribonucleotide  (cytosol)
   Genes: 695563_._3_._peg_._1697

7. ATP:nicotinamide-nucleotide adenylyltransferase (rxn00105_c), EC 2.7.7.1, 2.7.7.18
   ATP + Nicotinamide ribonucleotide <=> NAD + PPi  (cytosol)
   Genes: 695563_._3_._peg_._519

8. ATP:NAD+ 2'-phosphotransferase (rxn00077_c), EC 2.7.1.23
   ATP + NAD <=> NADP + ADP + H+  (cytosol)
   Genes: 695563_._3_._peg_._23

Genes: 695563_._3_._peg_._733, 695563_._3_._peg_._2085, 695563_._3_._peg_._2086, 695563_._3_._peg_._226, 695563_._3_._peg_._519, 695563_._3_._peg_._227, 695563_._3_._peg_._438, 695563_._3_._peg_._1697, 695563_._3_._peg_._23, 695563_._3_._peg_._437